# Lipoic acid metabolism - Cellulomonas sp. NTE-D12
KEGG pathway celn00785
Organism: Cellulomonas sp. NTE-D12 (Prokaryotes > Bacteria > Actinomycetota > Cellulomonas)
Genes are placed on KEGG's reference pathway by orthology. The organism may not use every step.
Only part of this genome's gene assignments is listed here.
Class: Metabolism > Metabolism of cofactors and vitamins

Lipoic acid biosynthesis, plants and bacteria, octanoyl-ACP => dihydrolipoyl-E2/H (module M00881, complete in this genome)
1. Octanoyl-[acp] => [Lipoyl-carrier protein E2]-N6-octanoyl-L-lysine. Octanoyl-[acp] + Lipoyl-carrier protein E2 <=> [Lipoyl-carrier protein E2]-N6-octanoyl-L-lysine + Acyl-carrier protein (R12427, EC 2.3.1.181). Catalysed by lipoyl(octanoyl) transferase: lipB (CELD12_14160).
2. [Lipoyl-carrier protein E2]-N6-octanoyl-L-lysine => Enzyme N6-(dihydrolipoyl)lysine. [Lipoyl-carrier protein E2]-N6-octanoyl-L-lysine + [Fe-S] cluster scaffold protein carrying a [4Fe-4S]2+ cluster + 2 S-Adenosyl-L-methionine + 2 Reduced [2Fe-2S] ferredoxin + 8 H+ <=> Enzyme N6-(dihydrolipoyl)lysine + [Fe-S] cluster scaffold protein + 2 Hydrogen sulfide + 4 Fe2+ + 2 L-Methionine + 2 5'-Deoxyadenosine + 2 Oxidized [2Fe-2S] ferredoxin (R12423, EC 2.8.1.8). Catalysed by lipoyl synthase: lipA (CELD12_14140).
3. From the substrate of step 1: Octanoyl-[acp] => [Glycine cleavage system H]-N6-octanoyl-L-lysine. Octanoyl-[acp] + Glycine cleavage system H <=> [Glycine cleavage system H]-N6-octanoyl-L-lysine + Acyl-carrier protein (R12428, EC 2.3.1.181). Catalysed by lipoyl(octanoyl) transferase: lipB.
4. [Glycine cleavage system H]-N6-octanoyl-L-lysine => Dihydrolipoylprotein. [Glycine cleavage system H]-N6-octanoyl-L-lysine + [Fe-S] cluster scaffold protein carrying a [4Fe-4S]2+ cluster + 2 S-Adenosyl-L-methionine + 2 Reduced [2Fe-2S] ferredoxin + 8 H+ <=> Dihydrolipoylprotein + [Fe-S] cluster scaffold protein + 2 Hydrogen sulfide + 4 Fe2+ + 2 L-Methionine + 2 5'-Deoxyadenosine + 2 Oxidized [2Fe-2S] ferredoxin (R12424, EC 2.8.1.8). Catalysed by lipoyl synthase: lipA.

Glycine cleavage system (module M00621, complete in this genome)
1. Glycine + Lipoylprotein <=> [Protein]-S8-aminomethyldihydrolipoyllysine + CO2 (R03425, EC 1.4.4.2). Catalysed by glycine cleavage system P protein (glycine dehydrogenase): gcvP (CELD12_32580).
2. [Protein]-S8-aminomethyldihydrolipoyllysine + Tetrahydrofolate <=> Dihydrolipoylprotein + 5,10-Methylenetetrahydrofolate + Ammonia (R04125, EC 2.1.2.10). Catalysed by glycine cleavage system T protein (aminomethyltransferase): gcvT (CELD12_32570).
3. Dihydrolipoylprotein <=> Lipoylprotein. Dihydrolipoylprotein + NAD+ <=> Lipoylprotein + NADH + H+ (R03815, EC 1.8.1.4). Catalysed by dihydrolipoyl dehydrogenase: pdhD (CELD12_14210).
4. From the substrate of step 2: Glycine + Tetrahydrofolate => Ammonia + 5,10-Methylenetetrahydrofolate. Glycine + Tetrahydrofolate + NAD+ <=> 5,10-Methylenetetrahydrofolate + Ammonia + CO2 + NADH + H+ (R01221, EC 1.4.1.27). Catalysed by glycine cleavage system P protein (glycine dehydrogenase): gcvP; dihydrolipoyl dehydrogenase: pdhD; glycine cleavage system T protein (aminomethyltransferase): gcvT; glycine cleavage system H protein: gcvH (CELD12_32560).

Pyruvate oxidation, pyruvate => acetyl-CoA (module M00307, complete in this genome)
1. Pyruvate + Thiamin diphosphate => 2-(alpha-Hydroxyethyl)thiamine diphosphate. Pyruvate + Thiamin diphosphate <=> 2-(alpha-Hydroxyethyl)thiamine diphosphate + CO2 (R00014, EC 1.2.4.1). Catalysed by pyruvate dehydrogenase E1 component: aceE (CELD12_13960).
2. 2-(alpha-Hydroxyethyl)thiamine diphosphate + Enzyme N6-(lipoyl)lysine <=> [Dihydrolipoyllysine-residue acetyltransferase] S-acetyldihydrolipoyllysine + Thiamin diphosphate (R03270, EC 1.2.4.1). Catalysed by pyruvate dehydrogenase E1 component: aceE.
3. [Dihydrolipoyllysine-residue acetyltransferase] S-acetyldihydrolipoyllysine => Acetyl-CoA + Enzyme N6-(dihydrolipoyl)lysine. Reaction R02569.
- Alternative to steps 1-3: Pyruvate => Acetyl-CoA. Pyruvate + CoA + NAD+ <=> Acetyl-CoA + CO2 + NADH + H+ (R00209, EC 1.2.1.104). Catalysed by pyruvate dehydrogenase E1 component: aceE; dihydrolipoyl dehydrogenase: pdhD. Alternatively: 2 Reduced ferredoxin + Acetyl-CoA + CO2 + 2 H+ <=> 2 Oxidized ferredoxin + Pyruvate + CoA (R01196, EC 1.2.7.1). Catalysed by pyruvate-ferredoxin/flavodoxin oxidoreductase: CELD12_02020. Alternatively: Pyruvate + CoA + Oxidized flavodoxin <=> Acetyl-CoA + CO2 + Reduced flavodoxin (R10866, EC 1.2.8.1). Catalysed by pyruvate-ferredoxin/flavodoxin oxidoreductase: CELD12_02020.
4. Enzyme N6-(dihydrolipoyl)lysine <=> Enzyme N6-(lipoyl)lysine. Enzyme N6-(dihydrolipoyl)lysine + NAD+ <=> Enzyme N6-(lipoyl)lysine + NADH + H+ (R07618, EC 1.8.1.4). Catalysed by dihydrolipoyl dehydrogenase: pdhD.

Further reactions
- 2-Oxoglutarate + Thiamin diphosphate => 3-Carboxy-1-hydroxypropyl-ThPP. 2-Oxoglutarate + Thiamin diphosphate <=> 3-Carboxy-1-hydroxypropyl-ThPP + CO2 (R00621, EC 1.2.4.2). Catalysed by multifunctional 2-oxoglutarate metabolism enzyme: kgd (CELD12_10960).
- 3-Carboxy-1-hydroxypropyl-ThPP + Enzyme N6-(lipoyl)lysine <=> [Dihydrolipoyllysine-residue succinyltransferase] S-succinyldihydrolipoyllysine + Thiamin diphosphate (R03316, EC 1.2.4.2). Catalysed by multifunctional 2-oxoglutarate metabolism enzyme: kgd.
- [Dihydrolipoyllysine-residue succinyltransferase] S-succinyldihydrolipoyllysine => Succinyl-CoA + Enzyme N6-(dihydrolipoyl)lysine. Succinyl-CoA + Enzyme N6-(dihydrolipoyl)lysine <=> CoA + [Dihydrolipoyllysine-residue succinyltransferase] S-succinyldihydrolipoyllysine (R02570, EC 2.3.1.61). Catalysed by multifunctional 2-oxoglutarate metabolism enzyme: kgd.

Modules complete in this genome
- Glycine cleavage system (M00621)
- Pyruvate oxidation, pyruvate => acetyl-CoA (M00307)
- Lipoic acid biosynthesis, plants and bacteria, octanoyl-ACP => dihydrolipoyl-E2/H (M00881)
